Citric acid cycle in Acinetobacter baumannii ABNIH23
Subsystem of AGORA2 Acinetobacter baumannii ABNIH23, a genome-scale metabolic model of Acinetobacter baumannii ABNIH23, version 2.01. It holds 19 reactions and 22 genes.

1. succinate dehyrdogenase, EC 1.3.99.1
   Flavin adenine dinucleotide reduced + Ubiquinone-8 ⇌ Flavin adenine dinucleotide oxidized + Ubiquinol-8  (cytosol)
   Genes: (ABNIH23_RS34830 and ABNIH23_RS34825) or ABNIH23_RS34840 or ABNIH23_RS34835

2. 3-Carboxy-1-hydroxypropyl-ThPP:lipoamide, EC 1.2.4.2
   3-Carboxy-1-hydroxypropyl-ThPP + lipoamide ⇌ S-Succinyldihydrolipoamide + Thiamine diphosphate  (cytosol)
   Genes: 1094487.3.2895_13.peg or 1094487.3.2896_12.peg or 1094487.3.2897_11.peg

3. 2-oxoglutarate dehydrogenase, EC 1.2.4.2
   2-Oxoglutarate + proton + Thiamine diphosphate → 3-Carboxy-1-hydroxypropyl-ThPP + Carbon dioxide  (cytosol)
   Genes: 1094487.3.2895_13.peg or 1094487.3.2896_12.peg or 1094487.3.2897_11.peg

4. aconitase (half-reaction A, Citrate hydro-lyase), EC 4.2.1.3
   Citrate ⇌ cis-Aconitate + Water  (cytosol)
   Genes: ABNIH23_RS26930 or (ABNIH23_RS23395 and ABNIH23_RS26930)

5. aconitase (half-reaction B, Isocitrate hydro-lyase), EC 4.2.1.3
   cis-Aconitate + Water ⇌ Isocitrate  (cytosol)
   Genes: ABNIH23_RS26930 or (ABNIH23_RS26930 and ABNIH23_RS23395)

6. Isocitrate Dehydrogenase (NADP), EC 1.1.1.42
   Isocitrate + Nicotinamide adenine dinucleotide phosphate → 2-Oxoglutarate + Carbon dioxide + Nicotinamide adenine dinucleotide phosphate - reduced  (cytosol)
   Genes: 1094487.3.37_7.peg or 1094487.3.39_10.peg or 1094487.3.39_10.peg

7. Isocitrate lyase, EC 4.1.3.1
   Isocitrate → glyoxylate + Succinate  (cytosol)
   Genes: 1094487.3.2633_41.peg

8. succinate dehydrogenase
   Flavin adenine dinucleotide oxidized + Succinate → Flavin adenine dinucleotide reduced + Fumarate  (cytosol)

9. fumarate reductase, EC 1.3.99.1
   Fumarate + Ubiquinol-8 → Ubiquinone-8 + Succinate  (cytosol)

10. succinate dehydrogenase (irreversible), EC 1.3.5.2
   Ubiquinone-8 + Succinate → Fumarate + Ubiquinol-8  (cytosol)
   Genes: 1094487.3.2901_33.peg or 1094487.3.2902_29.peg

11. Fumarase, EC 4.2.1.2
   Fumarate + Water ⇌ L-malate  (cytosol)
   Genes: 1094487.3.1930_36.peg or 1094487.3.3145_34.peg

12. (S)-Malate:FAD oxidoreductase, irreversible
   Flavin adenine dinucleotide oxidized + L-malate → Flavin adenine dinucleotide reduced + Oxaloacetate  (cytosol)
   Genes: ABNIH23_RS21150

13. citrate synthase, EC 2.3.3.1, 2.3.3.16, 2.3.3.3
   Acetyl-CoA + Water + Oxaloacetate → Citrate + Coenzyme A + proton  (cytosol)

14. Oxaloacetate synthase, reversible, EC 2.3.3.1, 2.3.3.3, 4.1.3.7
   Citrate + Coenzyme A + proton ⇌ Acetyl-CoA + Water + Oxaloacetate  (cytosol)
   Genes: 1094487.3.3653.peg

15. Malate Dehydrogenase, EC 1.1.1.299, 1.1.1.37
   L-malate + Nicotinamide adenine dinucleotide ⇌ proton + Nicotinamide adenine dinucleotide - reduced + Oxaloacetate  (cytosol)
   Genes: 1094487.3.2571_38.peg

16. malic enzyme (NAD), EC 1.1.1.38
   L-malate + Nicotinamide adenine dinucleotide → Carbon dioxide + Nicotinamide adenine dinucleotide - reduced + Pyruvate  (cytosol)
   Genes: ABNIH23_RS28900

17. succinate dehydrogenase (irreversible) (menaquinone8)
   Menaquinone 8 + Succinate → Fumarate + Menaquinol 8  (cytosol)
   Genes: 1094487.3.2901_33.peg or 1094487.3.2902_29.peg

18. succinyl-CoA synthetase (ADP-forming), EC 6.2.1.5
   ATP + Coenzyme A + Succinate ⇌ ADP + hydrogenphosphate + Succinyl-CoA  (cytosol)
   Genes: 1094487.3.2893_20.peg or 1094487.3.2894_21.peg

19. succinyl-CoA:enzyme N6-(dihydrolipoyl)lysine S-succinyltransferase, irreversible
   dihydrolipoamide + Succinyl-CoA → S-Succinyldihydrolipoamide + Coenzyme A  (cytosol)
   Genes: 1094487.3.2895_13.peg or 1094487.3.2896_12.peg or 1094487.3.2897_11.peg